Carbon metabolism - Gottfriedia acidiceleris
KEGG pathway gaj01200
Organism: Gottfriedia acidiceleris (Prokaryotes > Bacteria > Bacilli > Gottfriedia)
Derived from the reference map by orthology, which does not show that the pathway is active here.
Class: Pathway map

Carbon metabolism is the most basic aspect of life. This map presents an overall view of central carbon metabolism, where the number of carbons is shown for each compound denoted by a circle, excluding a cofactor (CoA, CoM, THF, or THMPT) that is replaced by an asterisk. The map contains carbon utilization pathways of glycolysis (map00010), pentose phosphate pathway (map00030), and citrate cycle (map00020), and six known carbon fixation pathways (map00710 and map00720) as well as some pathways of methane metabolism (map00680). The six carbon fixation pathways are: (1) reductive pentose phosphate cycle (Calvin cycle) in plants and cyanobacteria that perform oxygenic photosynthesis, (2) reductive citrate cycle in photosynthetic green sulfur bacteria and some chemolithoautotrophs, (3) 3-hydroxypropionate bi-cycle in photosynthetic green nonsulfur bacteria, two variants of 4-hydroxybutyrate pathways in Crenarchaeota called (4) hydroxypropionate-hydroxybutyrate cycle and (5) dicarboxylate-hydroxybutyrate cycle, and (6) reductive acetyl-CoA pathway in methanogenic bacteria.

Pentose phosphate pathway (Pentose phosphate cycle) (module M00004, complete in this genome):
Step 1: beta-D-Glucose 6-phosphate => D-Glucono-1,5-lactone 6-phosphate. beta-D-Glucose 6-phosphate + NADP+ <=> D-Glucono-1,5-lactone 6-phosphate + NADPH + H+ (R02736, EC 1.1.1.363, 1.1.1.49). Catalysed by glucose-6-phosphate 1-dehydrogenase: zwf (MY490_10610), zwf (MY490_10715). Alternatively: beta-D-Glucose 6-phosphate + NAD+ <=> D-Glucono-1,5-lactone 6-phosphate + NADH + H+ (R10907, EC 1.1.1.363). Catalysed by glucose-6-phosphate 1-dehydrogenase: zwf.
Step 2: D-Glucono-1,5-lactone 6-phosphate => 6-Phospho-D-gluconate. D-Glucono-1,5-lactone 6-phosphate + H2O <=> 6-Phospho-D-gluconate (R02035, EC 3.1.1.31). Catalysed by 6-phosphogluconolactonase: MY490_10630.
Step 3: 6-Phospho-D-gluconate => D-Ribulose 5-phosphate. 6-Phospho-D-gluconate + NADP+ <=> D-Ribulose 5-phosphate + CO2 + NADPH + H+ (R01528, EC 1.1.1.44). Catalysed by 6-phosphogluconate dehydrogenase: gnd (MY490_10620), gndA (MY490_10705). Alternatively: 6-Phospho-D-gluconate + NAD+ <=> D-Ribulose 5-phosphate + CO2 + NADH + H+ (R10221, EC 1.1.1.343). Catalysed by 6-phosphogluconate dehydrogenase: gnd, gndA.
Step 4: D-Ribulose 5-phosphate <=> D-Xylulose 5-phosphate (R01529, EC 5.1.3.1). Catalysed by ribulose-phosphate 3-epimerase: rpe (MY490_14760).
Step 5: From the product of step 3: D-Ribulose 5-phosphate <=> D-Ribose 5-phosphate. D-Ribose 5-phosphate <=> D-Ribulose 5-phosphate (R01056, EC 5.3.1.6). Catalysed by ribose 5-phosphate isomerase A: rpiA (MY490_02765); ribose 5-phosphate isomerase B: rpiB (MY490_21275).
Step 6: D-Ribose 5-phosphate + D-Xylulose 5-phosphate <=> Sedoheptulose 7-phosphate + D-Glyceraldehyde 3-phosphate. Sedoheptulose 7-phosphate + D-Glyceraldehyde 3-phosphate <=> D-Ribose 5-phosphate + D-Xylulose 5-phosphate (R01641, EC 2.2.1.1). Catalysed by transketolase: tkt (MY490_10615), tkt (MY490_13135).
Step 7: Sedoheptulose 7-phosphate + D-Glyceraldehyde 3-phosphate <=> D-Erythrose 4-phosphate + D-Fructose 6-phosphate (R08575, EC 2.2.1.2). Catalysed by transaldolase: fsa (MY490_10625).
Step 8: D-Erythrose 4-phosphate + D-Xylulose 5-phosphate <=> D-Fructose 6-phosphate + D-Glyceraldehyde 3-phosphate. D-Fructose 6-phosphate + D-Glyceraldehyde 3-phosphate <=> D-Erythrose 4-phosphate + D-Xylulose 5-phosphate (R01067, EC 2.2.1.1). Catalysed by transketolase: tkt.
Step 9: D-Fructose 6-phosphate <=> alpha-D-Glucose 6-phosphate. alpha-D-Glucose 6-phosphate <=> D-Fructose 6-phosphate (R13199, EC 5.3.1.9). Catalysed by glucose-6-phosphate isomerase: MY490_19250.
Step 10: alpha-D-Glucose 6-phosphate <=> beta-D-Glucose 6-phosphate (R02739, EC 5.3.1.9). Catalysed by glucose-6-phosphate isomerase: MY490_19250.

Glycolysis (Embden-Meyerhof pathway), glucose => pyruvate (module M00001, complete in this genome):
Step 1: alpha-D-Glucose => alpha-D-Glucose 6-phosphate. ATP + alpha-D-Glucose <=> ADP + alpha-D-Glucose 6-phosphate (R01786, EC 2.7.1.2). Catalysed by glucokinase: MY490_07535, MY490_21785.
Step 2: alpha-D-Glucose 6-phosphate <=> D-Fructose 6-phosphate. Reaction R13199 (MY490_19250), as in step 9 of module M00004.
Step 3: D-Fructose 6-phosphate => D-Fructose 1,6-bisphosphate. ATP + D-Fructose 6-phosphate <=> ADP + D-Fructose 1,6-bisphosphate (R00756, EC 2.7.1.11). Catalysed by 6-phosphofructokinase 1: pfkA (MY490_04535).
Step 4: D-Fructose 1,6-bisphosphate <=> Glycerone phosphate + D-Glyceraldehyde 3-phosphate (R01068, EC 4.1.2.13). Catalysed by fructose-bisphosphate aldolase, class II: MY490_21350.
Step 5: Glycerone phosphate <=> D-Glyceraldehyde 3-phosphate. D-Glyceraldehyde 3-phosphate <=> Glycerone phosphate (R01015, EC 5.3.1.1). Catalysed by triosephosphate isomerase (TIM): tpiA (MY490_20065).
Step 6: D-Glyceraldehyde 3-phosphate <=> 3-Phospho-D-glyceroyl phosphate. D-Glyceraldehyde 3-phosphate + Orthophosphate + NAD+ <=> 3-Phospho-D-glyceroyl phosphate + NADH + H+ (R01061, EC 1.2.1.12, 1.2.1.59). Catalysed by glyceraldehyde 3-phosphate dehydrogenase (phosphorylating): gap (MY490_20075); glyceraldehyde-3-phosphate dehydrogenase (NAD(P)+) (phosphorylating): MY490_04620. Alternatively: D-Glyceraldehyde 3-phosphate + Orthophosphate + NADP+ <=> 3-Phospho-D-glyceroyl phosphate + NADPH + H+ (R01063, EC 1.2.1.59). Catalysed by glyceraldehyde-3-phosphate dehydrogenase (NAD(P)+) (phosphorylating): MY490_04620.
Step 7: 3-Phospho-D-glyceroyl phosphate <=> 3-Phospho-D-glycerate. ATP + 3-Phospho-D-glycerate <=> ADP + 3-Phospho-D-glyceroyl phosphate (R01512, EC 2.7.2.3). Catalysed by phosphoglycerate kinase: MY490_20070.
Step 8: 3-Phospho-D-glycerate <=> 2-Phospho-D-glycerate. 2-Phospho-D-glycerate <=> 3-Phospho-D-glycerate (R01518, EC 5.4.2.11, 5.4.2.12). Catalysed by 2,3-bisphosphoglycerate-dependent phosphoglycerate mutase: MY490_10860, gpmA (MY490_11650), MY490_13830; 2,3-bisphosphoglycerate-independent phosphoglycerate mutase: gpmI (MY490_20060).
Step 9: 2-Phospho-D-glycerate <=> Phosphoenolpyruvate. 2-Phospho-D-glycerate <=> Phosphoenolpyruvate + H2O (R00658, EC 4.2.1.11). Catalysed by enolase 1/2/3: eno (MY490_20055).
Step 10: Phosphoenolpyruvate => Pyruvate. ATP + Pyruvate <=> ADP + Phosphoenolpyruvate (R00200, EC 2.7.1.40). Catalysed by pyruvate kinase: pyk (MY490_04540), pyk (MY490_11765).

Citrate cycle (TCA cycle, Krebs cycle) (module M00009, complete in this genome):
Step 1: Acetyl-CoA + Oxaloacetate <=> Citrate. Citrate + CoA <=> Acetyl-CoA + H2O + Oxaloacetate (R00351, EC 2.3.3.1, 2.3.3.5). Catalysed by citrate synthase: MY490_05195; 2-methylcitrate synthase: citZ (MY490_04560).
Step 2: Citrate => Isocitrate. Citrate <=> cis-Aconitate + H2O (R01325, EC 4.2.1.3). Catalysed by aconitate hydratase A / 2-methylisocitrate dehydratase: acnA (MY490_13020). Then: Isocitrate <=> cis-Aconitate + H2O (R01900, EC 4.2.1.3). Catalysed by aconitate hydratase A / 2-methylisocitrate dehydratase: acnA. Alternatively: Citrate <=> Isocitrate (R01324, EC 4.2.1.3). Catalysed by aconitate hydratase A / 2-methylisocitrate dehydratase: acnA.
Step 3: Isocitrate => 2-Oxoglutarate. Isocitrate + NADP+ <=> Oxalosuccinate + NADPH + H+ (R01899, EC 1.1.1.42). Catalysed by isocitrate dehydrogenase: icd (MY490_04565). Then: Oxalosuccinate <=> 2-Oxoglutarate + CO2 (R00268, EC 1.1.1.42). Catalysed by isocitrate dehydrogenase: icd. Alternatively: Isocitrate + NADP+ <=> 2-Oxoglutarate + CO2 + NADPH + H+ (R00267, EC 1.1.1.42). Catalysed by isocitrate dehydrogenase: icd.
Step 4: 2-Oxoglutarate + Enzyme N6-(lipoyl)lysine => [Dihydrolipoyllysine-residue succinyltransferase] S-succinyldihydrolipoyllysine. Reaction R00621 then R03316 or R01700. No gene is listed for this step.
Step 5: [Dihydrolipoyllysine-residue succinyltransferase] S-succinyldihydrolipoyllysine => Succinyl-CoA + Enzyme N6-(dihydrolipoyl)lysine. Reaction R02570. No gene is listed for this step.
Step 6: Enzyme N6-(dihydrolipoyl)lysine => Enzyme N6-(lipoyl)lysine. Enzyme N6-(dihydrolipoyl)lysine + NAD+ <=> Enzyme N6-(lipoyl)lysine + NADH + H+ (R07618, EC 1.8.1.4). Catalysed by dihydrolipoyl dehydrogenase: lpdA (MY490_07935), lpdA (MY490_15480).
- Alternative to steps 4-5: 2-Oxoglutarate <=> Succinyl-CoA. 2 Reduced ferredoxin + Succinyl-CoA + CO2 + 2 H+ <=> 2 Oxidized ferredoxin + 2-Oxoglutarate + CoA (R01197, EC 1.2.7.11, 1.2.7.3). Catalysed by 2-oxoglutarate/2-oxoacid ferredoxin oxidoreductase subunit alpha: MY490_14305; 2-oxoglutarate/2-oxoacid ferredoxin oxidoreductase subunit beta: MY490_14300.
Step 7: Succinyl-CoA <=> Succinate. ATP + Succinate + CoA <=> ADP + Orthophosphate + Succinyl-CoA (R00405, EC 6.2.1.5). Catalysed by succinyl-CoA synthetase alpha subunit: sucD (MY490_14615); succinyl-CoA synthetase beta subunit: sucC (MY490_14620).
Step 8: Succinate <=> Fumarate. Quinone + Succinate <=> Hydroquinone + Fumarate (R02164, EC 1.3.5.1). Catalysed by succinate dehydrogenase flavoprotein subunit: sdhA (MY490_04950); succinate dehydrogenase iron-sulfur subunit: sdhB (MY490_04955); succinate dehydrogenase cytochrome b subunit: MY490_04945.
Step 9: Fumarate <=> (S)-Malate. (S)-Malate <=> Fumarate + H2O (R01082, EC 4.2.1.2). Catalysed by fumarate hydratase, class I: MY490_02590; fumarate hydratase, class II: fumC (MY490_11110).
Step 10: (S)-Malate => Oxaloacetate. (S)-Malate + NAD+ <=> Oxaloacetate + NADH + H+ (R00342, EC 1.1.1.37). Catalysed by malate dehydrogenase: mdh (MY490_04570). Alternatively: (S)-Malate + Quinone <=> Oxaloacetate + Hydroquinone (R00361, EC 1.1.5.4). Catalysed by malate dehydrogenase (quinone): MY490_21830.

Glyoxylate cycle (module M00012, complete in this genome):
Step 1: Acetyl-CoA + Oxaloacetate <=> Citrate. Reaction R00351 (MY490_05195, citZ), as in step 1 of module M00009.
Step 2: Citrate => cis-Aconitate. Reaction R01325 (acnA), as in step 2 of module M00009.
Step 3: cis-Aconitate => Isocitrate. Reaction R01900 (acnA), as in step 2 of module M00009.
Step 4: Isocitrate => Glyoxylate. Isocitrate <=> Succinate + Glyoxylate (R00479, EC 4.1.3.1). Catalysed by isocitrate/methylisocitrate lyase: aceA (MY490_17030).
Step 5: Acetyl-CoA + Glyoxylate <=> (S)-Malate. (S)-Malate + CoA <=> Acetyl-CoA + H2O + Glyoxylate (R00472, EC 2.3.3.9). Catalysed by malate synthase: aceB (MY490_17035).
Step 6: (S)-Malate <=> Oxaloacetate. Reaction R00342 (mdh), as in step 10 of module M00009.

Glycine cleavage system (module M00621, complete in this genome):
Step 1: Glycine + Lipoylprotein <=> [Protein]-S8-aminomethyldihydrolipoyllysine + CO2 (R03425, EC 1.4.4.2). Catalysed by glycine cleavage system P protein (glycine dehydrogenase) subunit 1: gcvPA (MY490_07630); glycine cleavage system P protein (glycine dehydrogenase) subunit 2: gcvPB (MY490_07635).
Step 2: [Protein]-S8-aminomethyldihydrolipoyllysine + Tetrahydrofolate <=> Dihydrolipoylprotein + 5,10-Methylenetetrahydrofolate + Ammonia (R04125, EC 2.1.2.10). Catalysed by glycine cleavage system T protein (aminomethyltransferase): gcvT (MY490_07625).
Step 3: Dihydrolipoylprotein => Lipoylprotein. Dihydrolipoylprotein + NAD+ <=> Lipoylprotein + NADH + H+ (R03815, EC 1.8.1.4). Catalysed by dihydrolipoyl dehydrogenase: lpdA.
Step 4: From the substrate of step 2: Glycine + Tetrahydrofolate => Ammonia + 5,10-Methylenetetrahydrofolate. Glycine + Tetrahydrofolate + NAD+ <=> 5,10-Methylenetetrahydrofolate + Ammonia + CO2 + NADH + H+ (R01221, EC 1.4.1.27). Catalysed by glycine cleavage system P protein (glycine dehydrogenase) subunit 1: gcvPA; glycine cleavage system P protein (glycine dehydrogenase) subunit 2: gcvPB; dihydrolipoyl dehydrogenase: lpdA; glycine cleavage system T protein (aminomethyltransferase): gcvT; glycine cleavage system H protein: gcvH (MY490_19580).

Serine biosynthesis, glycerate-3P => serine (module M00020, complete in this genome):
Step 1: 3-Phospho-D-glycerate => 3-Phosphonooxypyruvate. 3-Phospho-D-glycerate + NAD+ <=> 3-Phosphonooxypyruvate + NADH + H+ (R01513, EC 1.1.1.95). Catalysed by D-3-phosphoglycerate dehydrogenase / 2-oxoglutarate reductase: MY490_17270.
Step 2: 3-Phosphonooxypyruvate => O-Phospho-L-serine. O-Phospho-L-serine + 2-Oxoglutarate <=> 3-Phosphonooxypyruvate + L-Glutamate (R04173, EC 2.6.1.52). Catalysed by phosphoserine aminotransferase: serC (MY490_17265).
Step 3: O-Phospho-L-serine => L-Serine. O-Phospho-L-serine + H2O <=> L-Serine + Orthophosphate (R00582, EC 3.1.3.3). Catalysed by phosphoserine phosphatase: MY490_07080.

Cysteine biosynthesis, serine => cysteine (module M00021, complete in this genome):
Step 1: L-Serine => O-Acetyl-L-serine. L-Serine + Acetyl-CoA <=> O-Acetyl-L-serine + CoA (R00586, EC 2.3.1.30). Catalysed by serine O-acetyltransferase: cysE (MY490_00605).
Step 2: O-Acetyl-L-serine + Hydrogen sulfide => L-Cysteine. O-Acetyl-L-serine + Hydrogen sulfide <=> L-Cysteine + Acetate (R00897, EC 2.5.1.47). Catalysed by cysteine synthase: cysK (MY490_00420).

Phosphate acetyltransferase-acetate kinase pathway, acetyl-CoA => acetate (module M00579, complete in this genome):
Step 1: Acetyl-CoA <=> Acetyl phosphate. Acetyl-CoA + Orthophosphate <=> CoA + Acetyl phosphate (R00230, EC 2.3.1.8). Catalysed by phosphate acetyltransferase: pta (MY490_21500).
Step 2: Acetyl phosphate <=> Acetate. ATP + Acetate <=> ADP + Acetyl phosphate (R00315, EC 2.7.2.1). Catalysed by acetate kinase: MY490_04435.

Reductive pentose phosphate cycle (Calvin cycle) (module M00165, partly present):
Step 1: CO2 + D-Ribulose 1,5-bisphosphate => 3-Phospho-D-glycerate. Reaction R00024. No gene is listed for this step.
Step 2: 3-Phospho-D-glycerate <=> 3-Phospho-D-glyceroyl phosphate. Reaction R01512 (MY490_20070), as in step 7 of module M00001.
Step 3: 3-Phospho-D-glyceroyl phosphate <=> D-Glyceraldehyde 3-phosphate. Reaction R01061 (gap, MY490_04620), as in step 6 of module M00001. Alternatively: Reaction R01063 (MY490_04620), as in step 6 of module M00001.
Step 4: D-Glyceraldehyde 3-phosphate <=> Glycerone phosphate. Reaction R01015 (tpiA), as in step 5 of module M00001.
Step 5: D-Glyceraldehyde 3-phosphate + Glycerone phosphate <=> D-Fructose 1,6-bisphosphate. Reaction R01068 (MY490_21350), as in step 4 of module M00001.
Step 6: D-Fructose 1,6-bisphosphate => D-Fructose 6-phosphate. D-Fructose 1,6-bisphosphate + H2O <=> D-Fructose 6-phosphate + Orthophosphate (R00762, EC 3.1.3.11). Catalysed by fructose-1,6-bisphosphatase II: glpX (MY490_21340).
Step 7: D-Fructose 6-phosphate + D-Glyceraldehyde 3-phosphate <=> D-Erythrose 4-phosphate + D-Xylulose 5-phosphate. Reaction R01067 (tkt), as in step 8 of module M00004.
Step 8: D-Erythrose 4-phosphate + Glycerone phosphate => Sedoheptulose 1,7-bisphosphate. Sedoheptulose 1,7-bisphosphate <=> Glycerone phosphate + D-Erythrose 4-phosphate (R01829, EC 4.1.2.13). Catalysed by fructose-bisphosphate aldolase, class II: MY490_21350.
Step 9: From the product of step 7: D-Erythrose 4-phosphate + D-Fructose 6-phosphate <=> Sedoheptulose 7-phosphate + D-Glyceraldehyde 3-phosphate. Reaction R08575 (fsa), as in step 7 of module M00004.
Step 10: From the product of step 8: Sedoheptulose 1,7-bisphosphate => Sedoheptulose 7-phosphate. Reaction R01845. No gene is listed for this step.
Step 11: Sedoheptulose 7-phosphate + D-Glyceraldehyde 3-phosphate <=> D-Ribose 5-phosphate + D-Xylulose 5-phosphate. Reaction R01641 (tkt), as in step 6 of module M00004.
Step 12: D-Ribose 5-phosphate <=> D-Ribulose 5-phosphate. Reaction R01056 (rpiA, rpiB), as in step 5 of module M00004.
Step 13: From the product of step 11: D-Xylulose 5-phosphate <=> D-Ribulose 5-phosphate. Reaction R01529 (rpe), as in step 4 of module M00004.
Step 14: D-Ribulose 5-phosphate => D-Ribulose 1,5-bisphosphate. Reaction R01523. No gene is listed for this step.

Reductive citrate cycle (Arnon-Buchanan cycle) (module M00173, partly present):
Step 1: Acetyl-CoA <=> Pyruvate. 2 Reduced ferredoxin + Acetyl-CoA + CO2 + 2 H+ <=> 2 Oxidized ferredoxin + Pyruvate + CoA (R01196, EC 1.2.7.11). Catalysed by 2-oxoglutarate/2-oxoacid ferredoxin oxidoreductase subunit alpha: MY490_14305; 2-oxoglutarate/2-oxoacid ferredoxin oxidoreductase subunit beta: MY490_14300.
Step 2: Pyruvate => Phosphoenolpyruvate. Reaction R00199 or R00206. No gene is listed for this step.
Step 3: Phosphoenolpyruvate => Oxaloacetate. Reaction R00345. No gene is listed for this step.
- Alternative to steps 2-3: Pyruvate => Oxaloacetate. ATP + Pyruvate + HCO3- <=> ADP + Orthophosphate + Oxaloacetate (R00344, EC 6.4.1.1). Catalysed by pyruvate carboxylase: pyc (MY490_15375).
Step 4: Oxaloacetate <=> (S)-Malate. Reaction R00342 (mdh), as in step 10 of module M00009.
Step 5: (S)-Malate <=> Fumarate. Reaction R01082 (MY490_02590, fumC), as in step 9 of module M00009.
Step 6: Fumarate <=> Succinate. Reaction R02164 (sdhA, sdhB, MY490_04945), as in step 8 of module M00009.
Step 7: Succinate <=> Succinyl-CoA. Reaction R00405 (sucD, sucC), as in step 7 of module M00009.
Step 8: Succinyl-CoA <=> 2-Oxoglutarate. Reaction R01197 (MY490_14305, MY490_14300), as in the alternative to steps 4-5 of module M00009.
Step 9: 2-Oxoglutarate <=> Isocitrate. Reaction R00267 (icd), as in step 3 of module M00009.
Step 10: Isocitrate => cis-Aconitate. Reaction R01900 (acnA), as in step 2 of module M00009.
Step 11: cis-Aconitate => Citrate. Reaction R01325 (acnA), as in step 2 of module M00009.
Step 12: Citrate => (3S)-Citryl-CoA. Reaction R01322. No gene is listed for this step.
Step 13: (3S)-Citryl-CoA => Oxaloacetate + Acetyl-CoA. Reaction R00354. No gene is listed for this step.

Propanoyl-CoA metabolism, propanoyl-CoA => succinyl-CoA (module M00741, partly present):
Step 1: Propanoyl-CoA => (S)-Methylmalonyl-CoA. ATP + Propanoyl-CoA + HCO3- <=> ADP + Orthophosphate + (S)-Methylmalonyl-CoA (R01859, EC 6.4.1.3). Catalysed by propionyl-CoA carboxylase beta subunit: MY490_08045, MY490_10785.
Step 2: (S)-Methylmalonyl-CoA => (R)-Methylmalonyl-CoA. (R)-Methylmalonyl-CoA <=> (S)-Methylmalonyl-CoA (R02765, EC 5.1.99.1). Catalysed by methylmalonyl-CoA/ethylmalonyl-CoA epimerase: mce (MY490_08040), mce (MY490_10780).
Step 3: (R)-Methylmalonyl-CoA <=> Succinyl-CoA (R00833, EC 5.4.99.2). Catalysed by methylmalonyl-CoA mutase: MY490_10765, scpA (MY490_10770).

Further reactions:
- Acetyl-CoA => Malonyl-CoA. ATP + Acetyl-CoA + HCO3- <=> ADP + Orthophosphate + Malonyl-CoA (R00742, EC 6.4.1.2). Catalysed by acetyl-CoA carboxylase, biotin carboxylase subunit: accC (MY490_07825), MY490_20465; acetyl-CoA carboxylase carboxyl transferase subunit alpha: accA (MY490_04530); acetyl-CoA carboxylase carboxyl transferase subunit beta: accD (MY490_04525); acetyl-CoA carboxylase biotin carboxyl carrier protein: accB (MY490_07820), MY490_20460.
- (S)-3-Hydroxybutanoyl-CoA <=> Acetoacetyl-CoA. (S)-3-Hydroxybutanoyl-CoA + NAD+ <=> Acetoacetyl-CoA + NADH + H+ (R01975, EC 1.1.1.35). Catalysed by 3-hydroxyacyl-CoA dehydrogenase: MY490_19600.
- Acetoacetyl-CoA <=> Acetyl-CoA. 2 Acetyl-CoA <=> CoA + Acetoacetyl-CoA (R00238, EC 2.3.1.9). Catalysed by acetyl-CoA C-acetyltransferase: MY490_05185, MY490_11480, MY490_17275, MY490_18905, MY490_21385.
- Acetoacetyl-CoA <=> (R)-3-Hydroxybutanoyl-CoA. (R)-3-Hydroxybutanoyl-CoA + NADP+ <=> Acetoacetyl-CoA + NADPH + H+ (R01977, EC 1.1.1.36). Catalysed by acetoacetyl-CoA reductase: MY490_15855.
- (R)-3-Hydroxybutanoyl-CoA <=> Crotonoyl-CoA. (R)-3-Hydroxybutanoyl-CoA <=> Crotonoyl-CoA + H2O (R03027, EC 4.2.1.55). Catalysed by 3-hydroxybutyryl-CoA dehydratase: MY490_15875.
- (2S)-Ethylmalonyl-CoA <=> (2R)-Ethylmalonyl-CoA (R09979, EC 5.1.99.1). Catalysed by methylmalonyl-CoA/ethylmalonyl-CoA epimerase: mce.
- Hydrogen peroxide => Oxygen. 2 Hydrogen peroxide <=> Oxygen + 2 H2O (R00009, EC 1.11.1.6). Catalysed by catalase: MY490_17750, MY490_20655.
- Glycine => L-Serine. 5,10-Methylenetetrahydrofolate + Glycine + H2O <=> Tetrahydrofolate + L-Serine (R00945, EC 2.1.2.1). Catalysed by glycine hydroxymethyltransferase: MY490_21265.
- (S)-Malate <=> Pyruvate. (S)-Malate + NAD+ <=> Pyruvate + CO2 + NADH + H+ (R00214, EC 1.1.1.38). Catalysed by malate dehydrogenase (oxaloacetate-decarboxylating): MY490_00890, MY490_04520, MY490_16620.
- Acetate => Acetyl-CoA. ATP + Acetate + CoA <=> AMP + Diphosphate + Acetyl-CoA (R00235, EC 6.2.1.1). Catalysed by acetyl-CoA synthetase: acsA (MY490_04300), MY490_04395.
- Formate + Tetrahydrofolate => 10-Formyltetrahydrofolate. Tetrahydrofolate + Formate + ATP <=> ADP + Orthophosphate + 10-Formyltetrahydrofolate (R00943, EC 6.3.4.3). Catalysed by formate--tetrahydrofolate ligase: MY490_09500.
- 10-Formyltetrahydrofolate => 5,10-Methenyltetrahydrofolate. 5,10-Methenyltetrahydrofolate + H2O <=> 10-Formyltetrahydrofolate + H+ (R01655, EC 3.5.4.9). Catalysed by methylenetetrahydrofolate dehydrogenase (NADP+) / methenyltetrahydrofolate cyclohydrolase: folD (MY490_07845).
- 5,10-Methenyltetrahydrofolate => 5,10-Methylenetetrahydrofolate. 5,10-Methylenetetrahydrofolate + NADP+ <=> 5,10-Methenyltetrahydrofolate + NADPH (R01220, EC 1.5.1.5). Catalysed by methylenetetrahydrofolate dehydrogenase (NADP+) / methenyltetrahydrofolate cyclohydrolase: folD.
- Propanoyl-CoA => Propenoyl-CoA. Electron-transferring flavoprotein + Propanoyl-CoA <=> Reduced electron-transferring flavoprotein + Propenoyl-CoA (R04432, EC 1.3.8.1). Catalysed by butyryl-CoA dehydrogenase: MY490_21380.
- 3-Oxopropanoate => Acetyl-CoA. 3-Oxopropanoate + CoA + NAD+ <=> Acetyl-CoA + CO2 + NADH + H+ (R00705, EC 1.2.1.18, 1.2.1.27). Catalysed by malonate-semialdehyde dehydrogenase (acetylating) / methylmalonate-semialdehyde dehydrogenase: MY490_06810, MY490_16385.
- 3-Oxopropanoate => Acetyl-CoA. 3-Oxopropanoate + CoA + NADP+ <=> Acetyl-CoA + CO2 + NADPH + H+ (R00706, EC 1.2.1.18). Catalysed by malonate-semialdehyde dehydrogenase (acetylating) / methylmalonate-semialdehyde dehydrogenase: MY490_06810, MY490_16385.
- Oxaloacetate => Phosphoenolpyruvate. ATP + Oxaloacetate <=> ADP + Phosphoenolpyruvate + CO2 (R00341, EC 4.1.1.49). Catalysed by phosphoenolpyruvate carboxykinase (ATP): pckA (MY490_03630).
- D-Ribose 5-phosphate <=> 5-Phospho-alpha-D-ribose 1-diphosphate. ATP + D-Ribose 5-phosphate <=> AMP + 5-Phospho-alpha-D-ribose 1-diphosphate (R01049, EC 2.7.6.1). Catalysed by ribose-phosphate pyrophosphokinase: MY490_00310.
- (Z)-But-2-ene-1,2,3-tricarboxylate <=> (2S,3R)-3-Hydroxybutane-1,2,3-tricarboxylate. (2S,3R)-3-Hydroxybutane-1,2,3-tricarboxylate <=> (Z)-But-2-ene-1,2,3-tricarboxylate + H2O (R04425, EC 4.2.1.99). Catalysed by aconitate hydratase A / 2-methylisocitrate dehydratase: acnA.
- Pyruvate => Acetyl-CoA. Pyruvate + CoA + NAD+ <=> Acetyl-CoA + CO2 + NADH + H+ (R00209, EC 1.2.1.104). Catalysed by pyruvate dehydrogenase E1 component subunit alpha: pdhA (MY490_15495); pyruvate dehydrogenase E1 component subunit beta: MY490_15490; dihydrolipoyl dehydrogenase: lpdA; pyruvate dehydrogenase E2 component (dihydrolipoyllysine-residue acetyltransferase): MY490_15485.
- Butanoyl-CoA => Crotonoyl-CoA. Butanoyl-CoA + FAD <=> FADH2 + Crotonoyl-CoA (R01175, EC 1.3.8.1). Catalysed by butyryl-CoA dehydrogenase: MY490_21380.
- (S)-3-Hydroxybutanoyl-CoA <=> Acetoacetyl-CoA. (S)-3-Hydroxybutanoyl-CoA + NADP+ <=> Acetoacetyl-CoA + NADPH + H+ (R01976, EC 1.1.1.157). Catalysed by 3-hydroxybutyryl-CoA dehydrogenase: MY490_05175.
- 2-Oxoglutarate => Succinyl-CoA. 2-Oxoglutarate + CoA + NAD+ <=> Succinyl-CoA + CO2 + NADH + H+ (R08549, EC 1.2.1.105). Catalysed by dihydrolipoyl dehydrogenase: lpdA.
- alpha-D-Glucose 6-phosphate <=> beta-D-Fructose 6-phosphate (R02740, EC 5.3.1.9). Catalysed by glucose-6-phosphate isomerase: MY490_19250.
- L-Serine => Ammonia + Pyruvate. L-Serine <=> Pyruvate + Ammonia (R00220, EC 4.3.1.17, 4.3.1.19). Catalysed by L-serine dehydratase: sdaAA (MY490_14725), sdaAB (MY490_14730); threonine dehydratase: tdcB (MY490_13775), ilvA (MY490_13805).
- Formate => CO2. Formate + NAD+ <=> H+ + CO2 + NADH (R00519, EC 1.17.1.9). Catalysed by formate dehydrogenase major subunit: fdhF (MY490_06940).
- D-Gluconic acid => 6-Phospho-D-gluconate. ATP + D-Gluconic acid <=> ADP + 6-Phospho-D-gluconate (R01737, EC 2.7.1.12). Catalysed by gluconokinase: gntK (MY490_14015).
- Formaldehyde => Formate. S-(Hydroxymethyl)glutathione + NAD+ <=> S-Formylglutathione + NADH + H+ (R06983, EC 1.1.1.284). Catalysed by S-(hydroxymethyl)glutathione dehydrogenase / alcohol dehydrogenase: MY490_12665, MY490_18365.

Modules complete in this genome:
- Serine biosynthesis, glycerate-3P => serine (M00020)
- Cysteine biosynthesis, serine => cysteine (M00021)
- Citrate cycle, first carbon oxidation, oxaloacetate => 2-oxoglutarate (M00010)
- Citrate cycle, second carbon oxidation, 2-oxoglutarate => oxaloacetate (M00011)
- Glyoxylate cycle (M00012)
- Glycolysis, core module involving three-carbon compounds (M00002)
- Pentose phosphate pathway (Pentose phosphate cycle) (M00004)
- PRPP biosynthesis, ribose-5P => PRPP (M00005)
- Pentose phosphate pathway, oxidative phase, glucose-6P => ribulose-5P (M00006)
- Glycolysis (Embden-Meyerhof pathway), glucose => pyruvate (M00001)
- Pentose phosphate pathway, non-oxidative phase, fructose-6P => ribose-5P (M00007)
- Citrate cycle (TCA cycle, Krebs cycle) (M00009)
- Glycine cleavage system (M00621)
- Phosphate acetyltransferase-acetate kinase pathway, acetyl-CoA => acetate (M00579)
- Pyruvate oxidation, pyruvate => acetyl-CoA (M00307)
